Amino acid metabolism: Valine, Leucine and Isoleucine biosynthesis in an organism or community that the file does not name
Subsystem of SRR9220176.asm1 (Gibbons-Lab/2021_microbiome_course_data), a genome-scale metabolic model of an organism or community that the file does not name. It holds 3 reactions and 3 genes.
The model file names no subsystems; reactions are grouped by the subsystem or pathway that their identifiers have in BiGG, VMH, KEGG or MetaCyc, so a group may be only a fragment of its pathway.

1. Acetolactate synthase (step 2) (ACLSb)
   2-(alpha-Hydroxyethyl)thiamine diphosphate + Pyruvate → (S)-2-Acetolactate + Thiamine diphosphate  (cytosol)
   Genes: k141_164_2 or k141_259_14

2. Ketol-acid reductoisomerase (KARI_1)
   (S)-2-Aceto-2-hydroxybutanoate → (R)-3-Hydroxy-3-methyl-2-oxopentanoate  (cytosol)
   Genes: k141_164_1

3. Ketol-acid reductoisomerase, (R)-2,3-Dihydroxy-3-methylpentanoate forming (KARI_23dhmp_1)
   (R)-3-Hydroxy-3-methyl-2-oxopentanoate + H+ + NADPH → (R)-2,3-Dihydroxy-3-methylpentanoate + NADP+  (cytosol)
   Genes: k141_164_1